One subsystem of EMBL GEMs Gemmatimonas aurantiaca T 27, a genome-scale metabolic model of Gemmatimonas aurantiaca T 27: 4 reactions and 3 genes.
The model file names no subsystems; reactions are grouped by the subsystem or pathway that their identifiers have in BiGG, VMH, KEGG or MetaCyc, so a group may be only a fragment of its pathway.

reaction | equation | compartment | EC | gene rule | PMID
Amidase | H2O + Acetamide → Acetate + Ammonium | cytosol | 3.5.1.4 | WP_015894113.1 | -
Choline dehydrogenase | Choline + NAD+ → Betaine aldehyde + H+ + NADH | cytosol | 1.1.1.1 | - | -
D amino acid oxidase | D-Alanine + H2O + O2 → Hydrogen peroxide + Ammonium + Pyruvate | cytosol | 1.4.3.3 | WP_015895620.1 | -
G glutamyltransferase | L-Alanine + Reduced glutathione → Cys-Gly + 5 L Glutamyl L alanine | cytosol | 2.3.2.2 | WP_012682422.1 | -

Subsystem: Other Amino Acid Metabolism